Rhizobium_leguminosarum_2A1_SEED_model (elenagasl/regolith-fertilization-models): Glutathione metabolism
Organism: Rhizobium leguminosarum
9 reactions and 19 genes.
The model file names no subsystems; reactions are grouped by the subsystem or pathway that their identifiers have in BiGG, VMH, KEGG or MetaCyc, so a group may be only a fragment of its pathway.

reaction | equation | compartment | EC | gene rule | PMID
rxn12052_c0: trypanothione:hydroperoxide oxidoreductase | TSH + ROOH <=> H2O + TSST + ROH | cytosol_0 | 1.11.1.15 | fig|384.1066.peg.2514 | -
rxn00186_c0: 5 oxo L proline amidohydrolase ATP hydrolysing | 2 H2O + ATP + 5-Oxoproline => ADP + Phosphate + L-Glutamate + H+ | cytosol_0 | 3.5.2.9 | fig|384.1066.peg.3275 | -
rxn00646_c0: L-Glutamate:L-cysteine gamma-ligase (ADP-forming) | ATP + L-Glutamate + L-Cysteine => ADP + Phosphate + H+ + gamma-Glutamylcysteine | cytosol_0 | 6.3.2.2 | fig|384.1066.peg.2301 | -
rxn00351_c0: gamma-L-Glutamyl-L-cysteine:glycine ligase (ADP-forming) | ATP + Glycine + gamma-Glutamylcysteine => ADP + Phosphate + GSH + H+ | cytosol_0 | 6.3.2.3 | fig|384.1066.peg.1711 | -
rxn00205_c0: Glutathione:hydrogen-peroxide oxidoreductase | H2O2 + 2 GSH => 2 H2O + Oxidized glutathione | cytosol_0 | 1.11.1.9 | fig|384.1066.peg.3320 or fig|384.1066.peg.3320 | -
rxn00086_c0: glutathione:NADP+ oxidoreductase | NADP + 2 GSH <=> NADPH + H+ + Oxidized glutathione | cytosol_0 | 1.6.4.2, 1.8.1.7 | fig|384.1066.peg.4303 | -
rxn06060_c0: Thiosulfate:thiol sulfurtransferase | 2 GSH + H2S2O3 <=> H+ + Sulfite + Oxidized glutathione + H2S | cytosol_0 | 2.8.1.3 | fig|384.1066.peg.4183 | -
rxn00350_c0: glutathione gamma glutamylaminopeptidase | H2O + GSH <=> L-Glutamate + Cys-Gly | cytosol_0 | 2.3.2.2, 3.4.19.13 | fig|384.1066.peg.7952 or fig|384.1066.peg.5915 or fig|384.1066.peg.253 or fig|384.1066.peg.1141 or fig|384.1066.peg.1140 | -
rxn00650_c0: L cysteinylglycine dipeptidase | H2O + Cys-Gly <=> Glycine + L-Cysteine | cytosol_0 | 3.4.11.1, 3.4.11.2, 3.4.11.23 | (fig|384.1066.peg.3654 or fig|384.1066.peg.7756 or fig|384.1066.peg.5326) or fig|384.1066.peg.3158 or (fig|384.1066.peg.3011 or fig|384.1066.peg.3012) or fig|384.1066.peg.1587 | -

Genes: fig|384.1066.peg.1711, fig|384.1066.peg.2301, fig|384.1066.peg.3654, fig|384.1066.peg.7756, fig|384.1066.peg.5326, fig|384.1066.peg.3158, fig|384.1066.peg.3011, fig|384.1066.peg.3012, fig|384.1066.peg.1587, fig|384.1066.peg.3320, fig|384.1066.peg.2514, fig|384.1066.peg.7952, fig|384.1066.peg.5915, fig|384.1066.peg.253, fig|384.1066.peg.1141, fig|384.1066.peg.1140, fig|384.1066.peg.4303, fig|384.1066.peg.3275, fig|384.1066.peg.4183